One subsystem of AGORA2 Ruminococcaceae nov ERR1022452, a genome-scale metabolic model of Ruminococcaceae nov ERR1022452, version 2.01: 9 reactions and 9 genes.

1. Hexosaminidase, EC 3.2.1.52
   N,N-diacetylchitobiose + H2O <-> 2 N-acetyl-D-glucosamine  (cytosol)
   Genes: ERR1022452.contigs.RAST.CDS.2525

2. N-Acetylglucosamine 2-Epimerase, EC 5.1.3.8
   N-acetyl-D-glucosamine <-> N-acetyl-D-mannosamine  (cytosol)
   Genes: ERR1022452.contigs.RAST.CDS.130

3. UDP-N-acetyl-D-glucosamine 2-epimerase (Hydrolysis), EC 3.2.1.183, 5.1.3.14, 5.1.3.7
   H2O + UDP-N-acetyl-alpha-D-glucosamine(2-) <-> N-acetyl-D-mannosamine + H+ + UDP  (cytosol)
   Genes: ERR1022452.contigs.RAST.CDS.385

4. Glutamine-Fructose-6-Phosphate Transaminase, EC 2.6.1.16
   D-Fructose 6-phosphate + L-glutamine -> D-Glucosamine 6-phosphate + L-glutamate  (cytosol)
   Genes: ERR1022452.contigs.RAST.CDS.632

5. UDP-N-Acetylglucosamine Diphosphorylase, EC 2.7.7.23
   N-Acetyl-D-glucosamine 1-phosphate + H+ + UTP -> Diphosphate + UDP-N-acetyl-alpha-D-glucosamine(2-)  (cytosol)
   Genes: ERR1022452.contigs.RAST.CDS.757 and ERR1022452.contigs.RAST.CDS.757

6. UDP-N-acetylglucosamine 2-epimerase, EC 5.1.3.14
   UDP-N-acetyl-alpha-D-glucosamine(2-) <-> UDP-N-acetyl-D-mannosamine  (cytosol)
   Genes: ERR1022452.contigs.RAST.CDS.385

7. beta-1,4-N-acetylmannosaminyltransferase, EC 2.4.1.187
   UDP-N-acetyl-D-mannosamine + Undecaprenyl diphospho N-acetyl-glucosamine <-> N-Acetyl-beta-D-mannosaminyl-1,4-N-acetyl-D- glucosaminyldiphosphoundecaprenol + H+ + UDP  (cytosol)

8. UDP-N-Acetylglucosamine 4-Epimerase, EC 5.1.3.7
   UDP-N-acetyl-alpha-D-glucosamine(2-) <-> UDP-N-acetyl-D-galactosamine(2-)  (cytosol)
   Genes: ERR1022452.contigs.RAST.CDS.2857 or ERR1022452.contigs.RAST.CDS.2469

9. UDP-N-acetylglucosamine 1-carboxyvinyltransferase (EC 2.5.1.7)
   Phosphoenolpyruvate + UDP-N-acetyl-alpha-D-glucosamine(2-) <-> phosphate + UDP-N-acetyl-3-O-(1-carboxyvinyl)-D-glucosamine  (cytosol)
   Genes: ERR1022452.contigs.RAST.CDS.2723 or ERR1022452.contigs.RAST.CDS.2011

Genes: ERR1022452.contigs.RAST.CDS.130, ERR1022452.contigs.RAST.CDS.2525, ERR1022452.contigs.RAST.CDS.632, ERR1022452.contigs.RAST.CDS.385, ERR1022452.contigs.RAST.CDS.2857, ERR1022452.contigs.RAST.CDS.2469, ERR1022452.contigs.RAST.CDS.2723, ERR1022452.contigs.RAST.CDS.2011, ERR1022452.contigs.RAST.CDS.757

Subsystem: Aminosugar metabolism